One subsystem of ecYeastGEM_LpH (SysBioChalmers/workshops), a genome-scale metabolic model of Saccharomyces cerevisiae S288C: 52 reactions and 30 genes.

1. catalase (No1)
   2 hydrogen peroxide + 3.268e-10 prot_P06115 → 2 H2O + oxygen  (cytoplasm)
   Genes: CTT1

2. catalase (No1)
   2 hydrogen peroxide [peroxisome] + 3.268e-10 prot_P15202 [cytoplasm] → 2 H2O [peroxisome] + oxygen [peroxisome]
   Genes: CTA1

3. glutamine synthetase (No1)
   ammonium + ATP + L-glutamate + 5.2709e-06 prot_P32288 → ADP + H+ + L-glutamine + phosphate  (cytoplasm)
   Genes: GLN1

4. malate synthase (No1)
   acetyl-CoA [peroxisome] + glyoxylate [peroxisome] + H2O [peroxisome] + 1.4468e-05 prot_P30952 [cytoplasm] → (S)-malate [peroxisome] + CoA [peroxisome] + H+ [peroxisome]
   Genes: MLS1

5. malate dehydrogenase, peroxisomal (No1)
   (S)-malate [peroxisome] + NAD [peroxisome] + 1.5432e-05 prot_P32419 [cytoplasm] → H+ [peroxisome] + NADH [peroxisome] + oxaloacetate [peroxisome]
   Genes: MDH3

6. citrate synthase, peroxisomal (No1)
   acetyl-CoA [peroxisome] + H2O [peroxisome] + oxaloacetate [peroxisome] + 2.4802e-05 prot_P08679 [cytoplasm] → citrate [peroxisome] + CoA [peroxisome] + H+ [peroxisome]
   Genes: CIT2

7. malate dehydrogenase, peroxisomal (reversible) (No1)
   H+ [peroxisome] + NADH [peroxisome] + oxaloacetate [peroxisome] + 3.2413e-08 prot_P32419 [cytoplasm] → (S)-malate [peroxisome] + NAD [peroxisome]
   Genes: MDH3

8. methylisocitrate lyase (No1)
   (2S,3R)-3-hydroxybutane-1,2,3-tricarboxylic acid [mitochondrion] + 2.1044e-05 prot_Q12031 [cytoplasm] → pyruvate [mitochondrion] + succinate [mitochondrion]
   Genes: ICL2

9. pyruvate dehydrogenase (No1)
   CoA [mitochondrion] + NAD [mitochondrion] + pyruvate [mitochondrion] + 3.9739e-06 prot_P09624 [cytoplasm] + 3.9739e-06 prot_P12695 [cytoplasm] + 3.9739e-06 prot_P16387 [cytoplasm] + 3.9739e-06 prot_P16451 [cytoplasm] + 3.9739e-06 prot_P32473 [cytoplasm] → acetyl-CoA [mitochondrion] + CO2 [mitochondrion] + NADH [mitochondrion]
   Genes: PDB1 and PDA1 and LPD1 and PDX1 and LAT1

10. acetyl-CoA C-acetyltransferase (No1)
   2 acetyl-CoA [mitochondrion] + 3.0864e-07 prot_P41338 [cytoplasm] → acetoacetyl-CoA [mitochondrion] + CoA [mitochondrion]
   Genes: ERG10

11. acetyl-CoA C-acetyltransferase (reversible) (No1)
   acetoacetyl-CoA [mitochondrion] + CoA [mitochondrion] + 5.5556e-11 prot_P41338 [cytoplasm] → 2 acetyl-CoA [mitochondrion]
   Genes: ERG10

12. citrate synthase (arm)
   acetyl-CoA + H2O + oxaloacetate → pmet_r_0300  (mitochondrion)
   Genes: CIT1 or CIT3

13. citrate synthase (No1)
   pmet_r_0300 [mitochondrion] + 1.9659e-06 prot_P00890 [cytoplasm] → citrate [mitochondrion] + CoA [mitochondrion] + H+ [mitochondrion]
   Genes: CIT1

14. citrate to cis-aconitate(3-) (No1)
   citrate [mitochondrion] + 9.692e-07 prot_P19414 [cytoplasm] → cis-aconitate [mitochondrion] + H2O [mitochondrion]
   Genes: ACO1

15. cis-aconitate(3-) to isocitrate (No1)
   cis-aconitate [mitochondrion] + H2O [mitochondrion] + 9.692e-07 prot_P19414 [cytoplasm] → isocitrate [mitochondrion]
   Genes: ACO1

16. cis-aconitate(3-) to isocitrate (reversible) (No1)
   isocitrate [mitochondrion] + 9.692e-07 prot_P19414 [cytoplasm] → cis-aconitate [mitochondrion] + H2O [mitochondrion]
   Genes: ACO1

17. citrate to cis-aconitate(3-) (reversible) (No1)
   cis-aconitate [mitochondrion] + H2O [mitochondrion] + 9.692e-07 prot_P19414 [cytoplasm] → citrate [mitochondrion]
   Genes: ACO1

18. citrate synthase (No2)
   1.9659e-06 prot_P43635 [cytoplasm] + pmet_r_0300 [mitochondrion] → citrate [mitochondrion] + CoA [mitochondrion] + H+ [mitochondrion]
   Genes: CIT3

19. N-formyl-L-kynurenine amidohydrolase (No1)
   H2O + N-formyl-L-kynurenine + 1.7253e-06 prot_Q04066 → formate + H+ + L-kynurenine  (cytoplasm)
   Genes: BNA7

20. formate dehydrogenase (No1)
   formate + NAD + 8.9606e-06 prot_Q08911 → CO2 + NADH  (cytoplasm)
   Genes: FDH1

21. tetrahydrofolate aminomethyltransferase (No1)
   5,10-methenyl-THF [mitochondrion] + H2O [mitochondrion] + 1.6898e-07 prot_P09624 [cytoplasm] + 1.6898e-07 prot_P39726 [cytoplasm] + 1.6898e-07 prot_P48015 [cytoplasm] + 1.6898e-07 prot_P49095 [cytoplasm] → 5-formyltetrahydrofolic acid [mitochondrion] + H+ [mitochondrion]
   Genes: GCV3 and GCV1 and LPD1 and GCV2

22. 2-methylcitrate synthase (No1)
   H2O [mitochondrion] + oxaloacetate [mitochondrion] + propionyl-CoA [mitochondrion] + 1.9659e-06 prot_P43635 [cytoplasm] → 2-methylcitrate [mitochondrion] + CoA [mitochondrion] + H+ [mitochondrion]
   Genes: CIT3

23. acetyl-CoA C-acetyltransferase (No1)
   2 acetyl-CoA + 3.0864e-07 prot_P41338 → acetoacetyl-CoA + CoA  (cytoplasm)
   Genes: ERG10

24. acetyl-CoA C-acetyltransferase (reversible) (No1)
   acetoacetyl-CoA + CoA + 5.5556e-11 prot_P41338 → 2 acetyl-CoA  (cytoplasm)
   Genes: ERG10

25. malate synthase (arm)
   acetyl-CoA + glyoxylate + H2O → pmet_r_0716  (cytoplasm)
   Genes: DAL7 or MLS1

26. malate synthase (No1)
   pmet_r_0716 + 1.4468e-05 prot_P21826 → (S)-malate + CoA + H+  (cytoplasm)
   Genes: DAL7

27. malate dehydrogenase, cytoplasmic (No1)
   (S)-malate + NAD + 1.5432e-05 prot_P22133 → H+ + NADH + oxaloacetate  (cytoplasm)
   Genes: MDH2

28. malate dehydrogenase, cytoplasmic (reversible) (No1)
   H+ + NADH + oxaloacetate + 3.2413e-08 prot_P22133 → (S)-malate + NAD  (cytoplasm)
   Genes: MDH2

29. malate synthase (No2)
   pmet_r_0716 + 1.4468e-05 prot_P30952 → (S)-malate + CoA + H+  (cytoplasm)
   Genes: MLS1

30. alanine glyoxylate aminotransferase (No1)
   glyoxylate + L-alanine + 2.1204e-06 prot_P43567 → L-glycine + pyruvate  (cytoplasm)
   Genes: AGX1

31. glycine hydroxymethyltransferase (reversible) (No1)
   5,10-methylenetetrahydrofolate + H2O + L-glycine + 1.7581e-05 prot_P37291 → L-serine + THF  (cytoplasm)
   Genes: SHM2

32. glycine hydroxymethyltransferase (No1)
   L-serine + THF + 1.8519e-05 prot_P37291 → 5,10-methylenetetrahydrofolate + H2O + L-glycine  (cytoplasm)
   Genes: SHM2

33. citrate to cis-aconitate(3-), cytoplasmic (No1)
   citrate + 9.692e-07 prot_P19414 → cis-aconitate + H2O  (cytoplasm)
   Genes: ACO1

34. cis-aconitate(3-) to isocitrate (No1)
   cis-aconitate + H2O + 9.692e-07 prot_P19414 → isocitrate  (cytoplasm)
   Genes: ACO1

35. isocitrate lyase (No1)
   isocitrate + 2.1044e-05 prot_P28240 → glyoxylate + succinate  (cytoplasm)
   Genes: ICL1

36. cis-aconitate(3-) to isocitrate (reversible) (No1)
   isocitrate + 1.9384e-06 prot_P19414 → cis-aconitate + H2O  (cytoplasm)
   Genes: ACO1

37. citrate to cis-aconitate(3-), cytoplasmic (reversible) (No1)
   cis-aconitate + H2O + 9.692e-07 prot_P19414 → citrate  (cytoplasm)
   Genes: ACO1

38. glycine cleavage system (No1)
   L-glycine [mitochondrion] + NAD [mitochondrion] + THF [mitochondrion] + 1.6898e-07 prot_P09624 [cytoplasm] + 1.6898e-07 prot_P39726 [cytoplasm] + 1.6898e-07 prot_P48015 [cytoplasm] + 1.6898e-07 prot_P49095 [cytoplasm] → 5,10-methylenetetrahydrofolate [mitochondrion] + ammonium [mitochondrion] + CO2 [mitochondrion] + NADH [mitochondrion]
   Genes: GCV3 and GCV1 and LPD1 and GCV2

39. glycine hydroxymethyltransferase (reversible) (No1)
   5,10-methylenetetrahydrofolate [mitochondrion] + H2O [mitochondrion] + L-glycine [mitochondrion] + 1.7581e-05 prot_P37292 [cytoplasm] → L-serine [mitochondrion] + THF [mitochondrion]
   Genes: SHM1

40. glycine hydroxymethyltransferase (No1)
   L-serine [mitochondrion] + THF [mitochondrion] + 1.8519e-05 prot_P37292 [cytoplasm] → 5,10-methylenetetrahydrofolate [mitochondrion] + H2O [mitochondrion] + L-glycine [mitochondrion]
   Genes: SHM1

41. glycine-cleavage complex (lipoamide) (No1)
   H+ [mitochondrion] + L-glycine [mitochondrion] + lipoamide [mitochondrion] + 4.2801e-07 prot_P09624 [cytoplasm] + 4.2801e-07 prot_P39726 [cytoplasm] + 4.2801e-07 prot_P48015 [cytoplasm] + 4.2801e-07 prot_P49095 [cytoplasm] → CO2 [mitochondrion] + S(8)-aminomethyldihydrolipoamide [mitochondrion]
   Genes: GCV3 and GCV1 and LPD1 and GCV2

42. glycine-cleavage system (lipoamide) (No1)
   S(8)-aminomethyldihydrolipoamide [mitochondrion] + THF [mitochondrion] + 1.6898e-07 prot_P09624 [cytoplasm] + 1.6898e-07 prot_P39726 [cytoplasm] + 1.6898e-07 prot_P48015 [cytoplasm] + 1.6898e-07 prot_P49095 [cytoplasm] → 5,10-methylenetetrahydrofolate [mitochondrion] + ammonium [mitochondrion] + dihydrolipoamide [mitochondrion]
   Genes: GCV3 and GCV1 and LPD1 and GCV2

43. glycine-cleavage complex (lipoamide) (arm)
   dihydrolipoamide + NAD → pmet_r_0505  (mitochondrion)
   Genes: (GCV3 and GCV1 and LPD1 and GCV2) or (KGD2 and LPD1 and KGD1)

44. glycine-cleavage complex (lipoamide) (No1)
   3.0899e-07 prot_P09624 [cytoplasm] + 3.0899e-07 prot_P39726 [cytoplasm] + 3.0899e-07 prot_P48015 [cytoplasm] + 3.0899e-07 prot_P49095 [cytoplasm] + pmet_r_0505 [mitochondrion] → H+ [mitochondrion] + lipoamide [mitochondrion] + NADH [mitochondrion]
   Genes: GCV3 and GCV1 and LPD1 and GCV2

45. oxoglutarate dehydrogenase (lipoamide) (No1)
   2-oxoglutarate [mitochondrion] + H+ [mitochondrion] + lipoamide [mitochondrion] + 9.992e-06 prot_P09624 [cytoplasm] + 9.992e-06 prot_P19262 [cytoplasm] + 9.992e-06 prot_P20967 [cytoplasm] → CO2 [mitochondrion] + S(8)-succinyldihydrolipoamide [mitochondrion]
   Genes: KGD2 and LPD1 and KGD1

46. oxoglutarate dehydrogenase (dihydrolipoamide S-succinyltransferase) (No1)
   CoA [mitochondrion] + S(8)-succinyldihydrolipoamide [mitochondrion] + 9.992e-06 prot_P09624 [cytoplasm] + 9.992e-06 prot_P19262 [cytoplasm] + 9.992e-06 prot_P20967 [cytoplasm] → dihydrolipoamide [mitochondrion] + succinyl-CoA [mitochondrion]
   Genes: KGD2 and LPD1 and KGD1

47. glycine-cleavage complex (lipoamide) (No2)
   9.992e-06 prot_P09624 [cytoplasm] + pmet_r_0505 [mitochondrion] + 9.992e-06 prot_P19262 [cytoplasm] + 9.992e-06 prot_P20967 [cytoplasm] → H+ [mitochondrion] + lipoamide [mitochondrion] + NADH [mitochondrion]
   Genes: KGD2 and LPD1 and KGD1

48. glycine-cleavage complex (lipoylprotein) (No1)
   H+ [mitochondrion] + L-glycine [mitochondrion] + lipoylprotein [mitochondrion] + 1.6898e-07 prot_P09624 [cytoplasm] + 1.6898e-07 prot_P39726 [cytoplasm] + 1.6898e-07 prot_P48015 [cytoplasm] + 1.6898e-07 prot_P49095 [cytoplasm] → CO2 [mitochondrion] + S(8)-aminomethyldihydrolipoylprotein [mitochondrion]
   Genes: GCV3 and GCV1 and LPD1 and GCV2

49. glycine-cleavage complex (lipoylprotein) (No1)
   S(8)-aminomethyldihydrolipoylprotein [mitochondrion] + THF [mitochondrion] + 1.6898e-07 prot_P09624 [cytoplasm] + 1.6898e-07 prot_P39726 [cytoplasm] + 1.6898e-07 prot_P48015 [cytoplasm] + 1.6898e-07 prot_P49095 [cytoplasm] → 5,10-methylenetetrahydrofolate [mitochondrion] + ammonium [mitochondrion] + dihydrolipoylprotein [mitochondrion]
   Genes: GCV3 and GCV1 and LPD1 and GCV2

50. glycine-cleavage complex (lipoylprotein) (No1)
   dihydrolipoylprotein [mitochondrion] + NAD [mitochondrion] + 1.6898e-07 prot_P09624 [cytoplasm] + 1.6898e-07 prot_P39726 [cytoplasm] + 1.6898e-07 prot_P48015 [cytoplasm] + 1.6898e-07 prot_P49095 [cytoplasm] → H+ [mitochondrion] + lipoylprotein [mitochondrion] + NADH [mitochondrion]
   Genes: GCV3 and GCV1 and LPD1 and GCV2

51. malate dehydrogenase (No1)
   (S)-malate [mitochondrion] + NAD [mitochondrion] + 1.4589e-06 prot_P17505 [cytoplasm] → H+ [mitochondrion] + NADH [mitochondrion] + oxaloacetate [mitochondrion]
   Genes: MDH1

52. malate dehydrogenase (reversible) (No1)
   H+ [mitochondrion] + NADH [mitochondrion] + oxaloacetate [mitochondrion] + 1.4589e-06 prot_P17505 [cytoplasm] → (S)-malate [mitochondrion] + NAD [mitochondrion]
   Genes: MDH1

Genes: CIT3, ERG10, AGX1, CTT1, CTA1, ACO1, CIT1, CIT2, FDH1, GLN1, GCV3, GCV1, LPD1, GCV2, SHM2, SHM1, KGD2, KGD1, ICL1, MDH1, MDH2, MDH3, DAL7, MLS1, ICL2, BNA7, PDB1, PDA1, PDX1, LAT1

Subsystem: Glyoxylate and dicarboxylate metabolism